Path2Models BMID000000141867: Aminobenzoate degradation
Organism: Bacillus amyloliquefaciens (strain ATCC 23350 / DSM 7 / BCRC 11601 / NBRC 15535 / NRRL B-14393)
9 reactions and 9 genes.
The model assigns no subsystems; reactions are grouped by the KEGG pathway of their KEGG reaction, so a group may be only a fragment of its pathway. Arrows are two-way because the pipeline did not curate directions.

1. (S)-3-Hydroxybutanoyl-CoA hydro-lyase, EC 4.2.1.-, 4.2.1.116, 4.2.1.17, 4.2.1.55
   H2O + crotonoyl-CoA(4-) <=> (S)-3-hydroxybutanoyl-CoA(4-)  (intracellular)
   Genes: BAMF_2659
   KEGG R03026

2. 4-Nitrophenyl phosphate phosphohydrolase, EC 3.1.3.1, 3.1.3.2, 3.1.3.41
   H2O + 4-nitrophenyl phosphate <=> H(+) + 4-nitrophenolate + phosphate  (intracellular)
   Genes: BAMF_0237 or BAMF_1037 or BAMF_3033
   KEGG R03024

3. Parathion,reduced-flavoprotein:oxygen oxidoreductase, EC 1.14.14.1
   H2O + an oxidized flavoprotein + paraoxon + sulfur <=> a reduced flavoprotein + parathion + dioxygen  (intracellular)
   Genes: BAMF_0695 or BAMF_2522
   KEGG R05259

4. R05265, EC 1.14.-.-
   3 H(+) + 2-hydroxy-4-nitrophenolate + dioxygen <=> nitrite + H2O + benzene-1,2,4-triol  (intracellular)
   Genes: BAMF_1310
   KEGG R05265

5. nitrobenzene 1,2-dioxygenase, EC 1.14.-.-
   H(+) + dioxygen + nitrobenzene <=> nitrite + catechol  (intracellular)
   Genes: BAMF_1310
   KEGG R07706

6. aniline dioxygenase, EC 1.14.-.-
   dioxygen + aniline <=> NH4(+) + catechol  (intracellular)
   Genes: BAMF_1310
   KEGG R07700

7. R07697, EC 1.14.-.-
   boric acid + phenol <=> phenylboronic acid + dioxygen  (intracellular)
   Genes: BAMF_1310
   KEGG R07697

8. Benzoyl phosphate phosphohydrolase, EC 3.6.1.7
   H2O + Benzoyl phosphate <=> 2 H(+) + benzoate + phosphate  (intracellular)
   Genes: BAMF_0732
   KEGG R01421

9. 3-hydroxy-5-oxohexanoyl-CoA:acetate CoA-transferase, EC 2.8.3.-, 2.8.3.8
   acetate + 3-hydroxy-5- oxohexanoyl-CoA <=> acetyl-CoA(4-) + 3-hydroxy-5-oxohexanoate  (intracellular)
   Genes: BAMF_2052
   KEGG R07832

Genes: BAMF_2659, BAMF_0237, BAMF_1037, BAMF_3033, BAMF_1310, BAMF_0695, BAMF_2522, BAMF_0732, BAMF_2052